One subsystem of Path2Models BMID000000141939, a genome-scale metabolic model of Actinosynnema mirum (strain ATCC 29888 / DSM 43827 / NBRC 14064 / IMRU 3971): 20 reactions and 31 genes.
The model assigns no subsystems; reactions are grouped by the KEGG pathway of their KEGG reaction, so a group may be only a fragment of its pathway. Arrows are two-way because the pipeline did not curate directions.

- H(+) + 6-O-phosphono-D-glucono-1,5-lactone + NADPH <-> NADP(+) + beta-D-glucose 6-phosphate(2-) in the intracellular. D-glucose-6-phosphate:NADP+ 1-oxidoreductase (EC 1.1.1.49), encoded by Amir_5189 or MetaCyc_GH7R_5247_MONOMER.
- CO(2) + D-ribulose 5-phosphate(2-) + NADPH <-> 6-phosphonatooxy-D-gluconate + NADP(+) in the intracellular. 6-phospho-D-gluconate:NADP+ 2-oxidoreductase (decarboxylating) (EC 1.1.1.-, 1.1.1.44), encoded by Amir_0003 or Amir_5683 or MetaCyc_GH7R_3182_MONOMER or MetaCyc_GH7R_5745_MONOMER.
- CO(2) + 2-oxoglutarate + NADPH <-> NADP(+) + isocitrate(3-) in the intracellular. Isocitrate:NADP+ oxidoreductase (decarboxylating) (EC 1.1.1.42), encoded by Amir_6478.
- H(+) + glutathione disulfide(2-) + NADPH <-> NADP(+) + 2 glutathione in the intracellular. glutathione:NADP+ oxidoreductase (EC 1.6.4.2, 1.8.1.7), encoded by Amir_5878 or MetaCyc_GH7R_5940_MONOMER.
- hydrogen peroxide + 2 glutathione <-> glutathione disulfide(2-) + 2 H2O in the intracellular. glutathione:hydrogen-peroxide oxidoreductase (EC 1.11.1.9), encoded by Amir_6245 or MetaCyc_GH7R_6311_MONOMER.
- lipid + glutathione disulfide(2-) + 2 H2O <-> alkyl hydroperoxide + 2 glutathione in the intracellular. glutathione:lipid-hydroperoxide oxidoreductase (EC 1.11.1.12), encoded by MetaCyc_GH7R_6311_MONOMER.
- H2O + glutathione <-> L-cysteinylglycine + L-glutamate in the intracellular. glutathione gamma-glutamylaminopeptidase (EC 2.3.2.2, 3.4.11.4, 3.4.19.13), encoded by Amir_0049 or Amir_5232.
- H2O + L-cysteinylglycine <-> glycine + L-cysteine zwitterion in the intracellular. L-cysteinylglycine dipeptidase (EC 3.4.11.1, 3.4.11.2, 3.4.11.23, 3.4.13.-, 3.4.13.18, 3.4.13.3), encoded by Amir_1142 or Amir_0789 or Amir_1354.
- H(+) + L-gamma-glutamyl-L-cysteinate(1-) + ADP + phosphate <-> ATP + L-cysteine zwitterion + L-glutamate in the intracellular. L-glutamate:L-cysteine gamma-ligase (ADP-forming) (EC 6.3.2.2), encoded by Amir_2122 or MetaCyc_GH7R_511_MONOMER or MetaCyc_GH7R_2167_MONOMER or MetaCyc_GH7R_2355_MONOMER or MetaCyc_GH7R_5204_MONOMER or MetaCyc_GH7R_5460_MONOMER.
- H2O + R-S-Glutathione <-> H(+) + R-S-Cysteinylglycine + L-glutamate in the intracellular. (5-Glutamyl)-peptide:amino-acid 5-glutamyltransferase (EC 2.3.2.2), encoded by Amir_0049 or Amir_5232.
- H2O + R-S-Cysteinylglycine <-> S-alkyl-L-cysteine + glycine in the intracellular. R04951 (EC 3.4.11.1, 3.4.11.2, 3.4.11.23, 3.4.13.-), encoded by Amir_1142 or Amir_0789 or Amir_1354.
- H(+) + glutathione + ADP + phosphate <-> glycine + ATP + L-gamma-glutamyl-L-cysteinate(1-) in the intracellular. gamma-L-glutamyl-L-cysteine:glycine ligase (ADP-forming) (EC 6.3.2.3), no gene assigned.
- 2 H2O + ATP + 5-oxo-L-prolinate <-> H(+) + ADP + L-glutamate + phosphate in the intracellular. 5-oxo-L-proline amidohydrolase (ATP-hydrolysing) (EC 3.5.2.9), encoded by MetaCyc_GH7R_3431_MONOMER or MetaCyc_GH7R_2895_MONOMER or MetaCyc_GH7R_2896_MONOMER.
- H(+) + an L-amino acid + glutathione <-> 5-L-glutamyl amino acid + L-cysteinylglycine in the intracellular. glutathione:L-amino-acid 5-glutamyltransferase (EC 2.3.2.2), encoded by Amir_0049 or Amir_5232 or MetaCyc_GH7R_52_MONOMER or MetaCyc_GH7R_5290_MONOMER.
- H(+) + an L-amino acid + 5-oxo-L-prolinate <-> 5-L-glutamyl amino acid in the intracellular. (5-L-Glutamyl)-L-amino-acid 5-glutamyltransferase (cyclizing) (EC 2.3.2.4), no gene assigned.
- H(+) + glutathionylspermidinium(2+) + ADP + phosphate <-> spermidine(3+) + ATP + glutathione in the intracellular. gamma-L-glutamyl-L-cysteinyl-glycine:spermidine ligase (ADP-forming) (EC 6.3.1.8, 6.3.1.9), encoded by MetaCyc_GH7R_119_MONOMER.
- H(+) + spermidine(3+) + 5'-S-methyl-5'-thioadenosine <-> putrescine + S-adenosylmethioninaminium in the intracellular. S-adenosylmethioninamine:putrescine 3-aminopropyltransferase (EC 2.5.1.16), encoded by Amir_5656 or MetaCyc_GH7R_5718_MONOMER.
- H(+) + 5'-S-methyl-5'-thioadenosine + spermine(4+) <-> spermidine(3+) + S-adenosylmethioninaminium in the intracellular. S-adenosylmethioninamine:spermidine 3-aminopropyltransferase (EC 2.5.1.16, 2.5.1.22), encoded by Amir_5656 or MetaCyc_GH7R_5718_MONOMER.
- H(+) + 5'-S-methyl-5'-thioadenosine + aminopropylcadaverine <-> S-adenosylmethioninaminium + cadaverine in the intracellular. S-adenosylmethioninamine:cadaverine 3-aminopropyltransferase (EC 2.5.1.16), encoded by Amir_5656.
- H(+) + L-ornithinium(1+) <-> putrescine + CO(2) in the intracellular. L-ornithine carboxy-lyase (putrescine-forming) (EC 4.1.1.17), encoded by Amir_5654.

Genes: Amir_0003, Amir_5683, MetaCyc_GH7R_3182_MONOMER, MetaCyc_GH7R_5745_MONOMER, Amir_5189, MetaCyc_GH7R_5247_MONOMER, Amir_5656, MetaCyc_GH7R_5718_MONOMER, Amir_5654, Amir_1142, Amir_0789, Amir_1354, Amir_0049, Amir_5232, Amir_6245, MetaCyc_GH7R_6311_MONOMER, Amir_6478, Amir_2122, MetaCyc_GH7R_511_MONOMER, MetaCyc_GH7R_2167_MONOMER, MetaCyc_GH7R_2355_MONOMER, MetaCyc_GH7R_5204_MONOMER, MetaCyc_GH7R_5460_MONOMER, MetaCyc_GH7R_52_MONOMER, MetaCyc_GH7R_5290_MONOMER, Amir_5878, MetaCyc_GH7R_5940_MONOMER, MetaCyc_GH7R_3431_MONOMER, MetaCyc_GH7R_2895_MONOMER, MetaCyc_GH7R_2896_MONOMER, MetaCyc_GH7R_119_MONOMER

Subsystem: Glutathione metabolism